Leptolyngbya_sp.O-77 (paromita98/RECONSTRUCTION-OF-GENOME-SCALE-METABOLIC-MODEL): thymine degradation
Organism: an organism or community that the file does not name
8 reactions and 2 genes.

reaction | equation | compartment | EC | gene rule | PMID
5,6-Dihydrouracil amidohydrolase | H2O + Hydrouracil -> H+ + 3-Ureidopropanoate | cytosol | 3.5.2.2 | NZ_AP017367_1_5195786_5197111 | -
N-Carbamoyl-beta-alanine amidohydrolase | H2O + 2 H+ + 3-Ureidopropanoate -> CO2 + NH3 + beta-Alanine | cytosol | 3.5.1.6 | NZ_AP017367_1_1977364_1978146 | -
5,6-Dihydrothymine amidohydrolase | H2O + Dihydrothymine <-> H+ + 3-Ureidoisobutyrate | cytosol | 3.5.2.2 | NZ_AP017367_1_5195786_5197111 | -
3-Ureidoisobutyrate amidohydrolase | H2O + 2 H+ + 3-Ureidoisobutyrate -> CO2 + NH3 + 3-Aminoisobutanoate | cytosol | 3.5.1.6 | NZ_AP017367_1_1977364_1978146 | -
3-Ureidoisobutyrate amidohydrolase | H2O + 2 H+ + 3-Ureidoisobutyrate -> CO2 + NH3 + D-3-Amino-isobutanoate | cytosol | 3.5.1.6 | NZ_AP017367_1_1977364_1978146 | -
3-Ureidoisobutyrate amidohydrolase | H2O + 2 H+ + 3-Ureidoisobutyrate -> CO2 + NH3 + L-3-Amino-isobutyrate | cytosol | 3.5.1.6 | NZ_AP017367_1_1977364_1978146 | -
5,6-dihydro-5-fluorouracil amidohydrolase | H2O + 5-Fluorodihydrouracil <-> H+ + 2-Fluoro-3-ureidopropionic acid | cytosol | 3.5.2.2 | NZ_AP017367_1_5195786_5197111 | -
alpha-fluoro-beta-ureidopropionic acid amidohydrolase | H2O + 2 H+ + 2-Fluoro-3-ureidopropionic acid -> CO2 + NH3 + alpha-Fluoro-beta-alanine | cytosol | 3.5.1.6 | NZ_AP017367_1_1977364_1978146 | -

Genes: NZ_AP017367_1_1977364_1978146, NZ_AP017367_1_5195786_5197111